One subsystem of P1_B12 (Mvgnu/glyclact), a genome-scale metabolic model of an organism or community that the file does not name: 7 reactions and 3 genes.
The model file names no subsystems; reactions are grouped by the subsystem or pathway that their identifiers have in BiGG, VMH, KEGG or MetaCyc, so a group may be only a fragment of its pathway.

1. CTP synthase  NH3, EC 6.3.4.2
   ATP + Ammonium + UTP => ADP + CTP + 2 H+ + Phosphate  (cytosol)
   Genes: BKBDPBAP_00216
   Rhea 16597, 16598; KEGG R00571; MetaNetX MNXR96944

2. Deoxyribokinase
   ATP + Deoxyribose => 2-Deoxy-D-ribose 5-phosphate + ADP + H+  (cytosol)
   Genes: BKBDPBAP_01147

3. Deoxyuridine phosphorylase
   Deoxyuridine + Phosphate <=> 2-Deoxy-D-ribose 1-phosphate + Uracil  (cytosol)

4. Purine-nucleoside phosphorylase (Deoxyadenosine)
   Deoxyadenosine + Phosphate <=> 2-Deoxy-D-ribose 1-phosphate + Adenine  (cytosol)

5. Purine-nucleoside phosphorylase (Deoxyguanosine)
   Deoxyguanosine + Phosphate <=> 2-Deoxy-D-ribose 1-phosphate + Guanine  (cytosol)

6. Purine-nucleoside phosphorylase (Deoxyinosine)
   Deoxyinosine + Phosphate <=> 2-Deoxy-D-ribose 1-phosphate + Hypoxanthine  (cytosol)

7. 5-Methylcytosine aminohydrolase, EC 3.5.4.1
   5-Methylcytosine + H2O + H+ => Ammonium + Thymine  (cytosol)
   Genes: BKBDPBAP_03601
   Rhea 30759, 30760; KEGG R01411; MetaNetX MNXR101425

Genes: BKBDPBAP_00216, BKBDPBAP_01147, BKBDPBAP_03601

Subsystem: Nucleotide Metabolism